One subsystem of AGORA 1.03 Silanimonas lenta DSM 16282, a genome-scale metabolic model of Silanimonas lenta DSM 16282: 7 reactions and 3 genes.

1. D-Fructose 1-Phosphate D-Glyceraldehyde-3-Phosphate-Lyase, EC 4.1.2.13
   D-Fructose 1-phosphate <-> Dihydroxyacetone phosphate + D-Glyceraldehyde  (cytosol)

2. Hexokinase (D-Mannose:ATP), EC 2.7.1.1, 2.7.1.7
   ATP + D-Mannose -> ADP + H+ + D-Mannose 6-phosphate  (cytosol)

3. Mannose-6-Phosphate Isomerase, EC 5.3.1.8
   D-Mannose 6-phosphate <-> D-Fructose 6-phosphate  (cytosol)

4. Phosphomannomutase, EC 5.4.2.8
   D-Mannose 1-phosphate <-> D-Mannose 6-phosphate  (cytosol)
   Genes: g.207277.CDS.2328

5. Mannose-1-Phosphate Guanylyltransferase (GDP), EC 2.7.7.22
   GDP + H+ + D-Mannose 1-phosphate -> GDP-alpha-D-mannose(2-) + phosphate  (cytosol)
   Genes: g.207277.CDS.2306 or g.207277.CDS.2306

6. xylose isomerase, EC 5.3.1.5
   D-glucose <-> D-Fructose  (cytosol)
   Genes: g.207277.CDS.1163

7. Hexokinase (D-Fructose:ATP), EC 2.7.1.1, 2.7.1.4
   ATP + D-Fructose -> ADP + D-Fructose 6-phosphate + H+  (cytosol)

Subsystem: Fructose and mannose metabolism